A KEGG organism pathway
Organism: Burkholderia mallei 2000031063 (Prokaryotes > Bacteria > Betaproteobacteria > Burkholderia)
Genes are placed on KEGG's reference pathway by orthology. The organism may not use every step.

Reaction sequence 1:
Step 1: L-Aspartate => 4-Phospho-L-aspartate. ATP + L-Aspartate <=> ADP + 4-Phospho-L-aspartate (R00480, EC 2.7.2.4). Catalysed by aspartate kinase: DM57_468.
Step 2: 4-Phospho-L-aspartate => L-Aspartate 4-semialdehyde. L-Aspartate 4-semialdehyde + Orthophosphate + NADP+ <=> 4-Phospho-L-aspartate + NADPH + H+ (R02291, EC 1.2.1.11). Catalysed by aspartate-semialdehyde dehydrogenase: DM57_07360.
Step 3: L-Aspartate 4-semialdehyde <=> L-Homoserine. L-Homoserine + NAD+ <=> L-Aspartate 4-semialdehyde + NADH + H+ (R01773, EC 1.1.1.3). Catalysed by homoserine dehydrogenase: DM57_3029. Alternatively: L-Homoserine + NADP+ <=> L-Aspartate 4-semialdehyde + NADPH + H+ (R01775, EC 1.1.1.3). Catalysed by homoserine dehydrogenase: DM57_3029.
Step 4: L-Homoserine => O-Phospho-L-homoserine. ATP + L-Homoserine <=> ADP + O-Phospho-L-homoserine (R01771, EC 2.7.1.39). Catalysed by homoserine kinase type II: DM57_13910.
Step 5: O-Phospho-L-homoserine => L-Threonine. O-Phospho-L-homoserine + H2O <=> L-Threonine + Orthophosphate (R01466, EC 4.2.3.1). Catalysed by threonine synthase: DM57_3030.

Reaction sequence 2:
Step 1: Betaine => N,N-Dimethylglycine. Betaine + NADH + H+ + Oxygen <=> N,N-Dimethylglycine + NAD+ + Formaldehyde + H2O (R13016, EC 1.14.13.251). Catalysed by glycine betaine monooxygenase A: DM57_13125; glycine betaine monooxygenase B: DM57_13120.
Step 2: N,N-Dimethylglycine => Sarcosine. N,N-Dimethylglycine + 2 Oxidized ferredoxin + H2O <=> Sarcosine + Formaldehyde + 2 Reduced ferredoxin + 2 H+ (R13028, EC 1.5.7.3). Catalysed by N,N-dimethylglycine/sarcosine dehydrogenase: DM57_13145; N,N-dimethylglycine/sarcosine dehydrogenase ferredoxin subunit: DM57_13140; N,N-dimethylglycine/sarcosine catabolism electron transfer flavoprotein subunit alpha: DM57_13135; N,N-dimethylglycine/sarcosine catabolism electron transfer flavoprotein subunit beta: DM57_13130.
Step 3: Sarcosine => Glycine. Sarcosine + 2 Oxidized ferredoxin + H2O <=> Glycine + Formaldehyde + 2 Reduced ferredoxin + 2 H+ (R13029, EC 1.5.7.3). Catalysed by N,N-dimethylglycine/sarcosine dehydrogenase: DM57_13145; N,N-dimethylglycine/sarcosine dehydrogenase ferredoxin subunit: DM57_13140; N,N-dimethylglycine/sarcosine catabolism electron transfer flavoprotein subunit alpha: DM57_13135; N,N-dimethylglycine/sarcosine catabolism electron transfer flavoprotein subunit beta: DM57_13130.
Step 4: Glycine <=> L-Serine. 5,10-Methylenetetrahydrofolate + Glycine + H2O <=> Tetrahydrofolate + L-Serine (R00945, EC 2.1.2.1). Catalysed by glycine hydroxymethyltransferase: glyA (DM57_13160), glyA (DM57_863).
Step 5: L-Serine => Pyruvate. L-Serine <=> Pyruvate + Ammonia (R00220, EC 4.3.1.17, 4.3.1.19). Catalysed by L-serine dehydratase: DM57_1665; threonine dehydratase: DM57_15245, DM57_322.

Reaction sequence 3:
Step 1: 3-Phospho-D-glycerate <=> 3-Phosphonooxypyruvate. 3-Phospho-D-glycerate + NAD+ <=> 3-Phosphonooxypyruvate + NADH + H+ (R01513, EC 1.1.1.95). Catalysed by D-3-phosphoglycerate dehydrogenase / 2-oxoglutarate reductase: DM57_2039.
Step 2: 3-Phosphonooxypyruvate <=> O-Phospho-L-serine. O-Phospho-L-serine + 2-Oxoglutarate <=> 3-Phosphonooxypyruvate + L-Glutamate (R04173, EC 2.6.1.52). Catalysed by phosphoserine aminotransferase: DM57_2459, DM57_445.
Step 3: O-Phospho-L-serine => L-Serine. O-Phospho-L-serine + H2O <=> L-Serine + Orthophosphate (R00582, EC 3.1.3.3). Catalysed by phosphoserine phosphatase: DM57_3094.

Reaction sequence 4:
Step 1: Choline => Betaine aldehyde. Choline + Acceptor <=> Betaine aldehyde + Reduced acceptor (R01025, EC 1.1.99.1). Catalysed by choline dehydrogenase: DM57_08895.
Step 2: Betaine aldehyde => Betaine. Betaine aldehyde + NAD+ + H2O <=> Betaine + NADH + 2 H+ (R02565, EC 1.2.1.8). Catalysed by betaine-aldehyde dehydrogenase: DM57_08900. Alternatively: Betaine aldehyde + NADP+ + H2O <=> Betaine + NADPH + 2 H+ (R02566, EC 1.2.1.8). Catalysed by betaine-aldehyde dehydrogenase: DM57_08900.

Reaction sequence 5:
Step 1: Glycine + Lipoylprotein <=> [Protein]-S8-aminomethyldihydrolipoyllysine + CO2 (R03425, EC 1.4.4.2). Catalysed by glycine cleavage system P protein (glycine dehydrogenase): DM57_1663.
Step 2: [Protein]-S8-aminomethyldihydrolipoyllysine + Tetrahydrofolate <=> Dihydrolipoylprotein + 5,10-Methylenetetrahydrofolate + Ammonia (R04125, EC 2.1.2.10). Catalysed by glycine cleavage system T protein (aminomethyltransferase): DM57_1661.
Step 3: Dihydrolipoylprotein => Lipoylprotein. Dihydrolipoylprotein + NAD+ <=> Lipoylprotein + NADH + H+ (R03815, EC 1.8.1.4). Catalysed by dihydrolipoyl dehydrogenase: DM57_06050, DM57_161, DM57_533.
Step 4: From the substrate of step 2: Glycine + Tetrahydrofolate => Ammonia + 5,10-Methylenetetrahydrofolate. Glycine + Tetrahydrofolate + NAD+ <=> 5,10-Methylenetetrahydrofolate + Ammonia + CO2 + NADH + H+ (R01221, EC 1.4.1.27). Catalysed by glycine cleavage system P protein (glycine dehydrogenase): DM57_1663; dihydrolipoyl dehydrogenase: DM57_06050, DM57_161, DM57_533; glycine cleavage system T protein (aminomethyltransferase): DM57_1661; glycine cleavage system H protein: DM57_1662.

Further reactions:
- L-Aspartate 4-semialdehyde => L-2,4-Diaminobutanoate. L-Glutamate + L-Aspartate 4-semialdehyde <=> 2-Oxoglutarate + L-2,4-Diaminobutanoate (R06977, EC 2.6.1.76). Catalysed by diaminobutyrate-2-oxoglutarate transaminase: DM57_07730, DM57_1808.
- L-Threonine <=> Glycine. L-Threonine <=> Glycine + Acetaldehyde (R00751, EC 4.1.2.48). Catalysed by threonine aldolase: DM57_06845.
- Glycine <=> L-2-Amino-3-oxobutanoic acid. Acetyl-CoA + Glycine <=> CoA + L-2-Amino-3-oxobutanoic acid (R00371, EC 2.3.1.29). Catalysed by glycine C-acetyltransferase: DM57_14745.
- Glycine <=> L-Allothreonine. L-Allothreonine <=> Glycine + Acetaldehyde (R06171, EC 4.1.2.48). Catalysed by threonine aldolase: DM57_06845.
- L-Allothreonine => L-2-Amino-3-oxobutanoic acid. L-Allothreonine + NADP+ <=> L-2-Amino-3-oxobutanoic acid + NADPH + H+ (R10851, EC 1.1.1.381). Catalysed by 3-hydroxy acid dehydrogenase / malonic semialdehyde reductase: DM57_864.
- L-Threonine => 2-Oxobutanoate. L-Threonine <=> 2-Oxobutanoate + Ammonia (R00996, EC 4.3.1.19). Catalysed by threonine dehydratase: DM57_15245, DM57_322.
- L-Threonine => L-2-Amino-3-oxobutanoic acid. L-Threonine + NAD+ <=> L-2-Amino-3-oxobutanoic acid + NADH + H+ (R01465, EC 1.1.1.103). Catalysed by threonine 3-dehydrogenase: tdh (DM57_14750).
- L-Serine => Phosphatidylserine. CDP-diacylglycerol + L-Serine <=> CMP + Phosphatidylserine (R01800, EC 2.7.8.8). Catalysed by CDP-diacylglycerol---serine O-phosphatidyltransferase: DM57_646.
- L-Serine => L-Tryptophan. L-Serine + Indoleglycerol phosphate <=> L-Tryptophan + D-Glyceraldehyde 3-phosphate + H2O (R02722, EC 4.2.1.20). Catalysed by tryptophan synthase alpha chain: DM57_07390; tryptophan synthase beta chain: DM57_07380.
- D-Glycerate <=> Hydroxypyruvate. D-Glycerate + NAD+ <=> Hydroxypyruvate + NADH + H+ (R01388, EC 1.1.1.81). Catalysed by glyoxylate/hydroxypyruvate/2-ketogluconate reductase: DM57_2532.
- D-Glycerate <=> Hydroxypyruvate. D-Glycerate + NADP+ <=> Hydroxypyruvate + NADPH + H+ (R01392, EC 1.1.1.79, 1.1.1.81). Catalysed by glyoxylate/hydroxypyruvate/2-ketogluconate reductase: DM57_2532.
- D-Glycerate => 2-Phospho-D-glycerate. D-Glycerate + ATP <=> 2-Phospho-D-glycerate + ADP (R08572, EC 2.7.1.165). Catalysed by glycerate 2-kinase: DM57_298.
- 2-Phospho-D-glycerate <=> 3-Phospho-D-glycerate (R01518, EC 5.4.2.11). Catalysed by 2,3-bisphosphoglycerate-dependent phosphoglycerate mutase: gpmA (DM57_1863); 2,3-bisphosphoglycerate-dependent phosphoglycerate mutase: DM57_1127.

The pathway described above: Glycine, serine and threonine metabolism - Burkholderia mallei 2000031063
KEGG pathway bmai00260
Class: Metabolism > Amino acid metabolism

Modules complete in this genome:
- Serine biosynthesis, glycerate-3P => serine (M00020)
- Threonine biosynthesis, aspartate => homoserine => threonine (M00018)
- Betaine biosynthesis, choline => betaine (M00555)
- Glycine cleavage system (M00621)
- Betaine degradation, bacteria, betaine => pyruvate (M00975)
